tRNA Charging in Escherichia coli str. K-12 substr. MG1655
Subsystem of ijo1366_server (dmccloskey/thermodynamics), a genome-scale metabolic model of Escherichia coli str. K-12 substr. MG1655. It holds 22 reactions and 24 genes.

reaction | equation | compartment | EC | gene rule | PMID
ALATRS: Alanyl-tRNA synthetase | tRNA(Ala) + L-Alanine + ATP -> L-Alanyl-tRNA(Ala) + AMP + Diphosphate | cytosol | 6.1.1.7 | alaS [b2697] | -
ARGTRS: Arginyl-tRNA synthetase | L-Arginine + tRNA(Arg) + ATP -> AMP + L-Arginyl-tRNA(Arg) + Diphosphate | cytosol | 6.1.1.19 | argS [b1876] | -
ASNTRS: Asparaginyl-tRNA synthetase | tRNA(Asn) + ATP + L-Asparagine -> AMP + L-Asparaginyl-tRNA(Asn) + Diphosphate | cytosol | 6.1.1.22 | asnS [b0930] | -
ASPTRS: Aspartyl-tRNA synthetase | tRNA(Asp) + L-Aspartate + ATP -> L-Aspartyl-tRNA(Asp) + AMP + Diphosphate | cytosol | 6.1.1.12, 6.1.1.23 | aspS [b1866] | -
CYSTRS: Cysteinyl-tRNA synthetase | tRNA(Cys) + L-Cysteine + ATP -> AMP + L-Cysteinyl-tRNA(Cys) + Diphosphate | cytosol | 6.1.1.15, 6.1.1.16 | cysS [b0526] | -
GLNTRS: Glutaminyl-tRNA synthetase | tRNA(Gln) + ATP + L-Glutamine -> L-Glutaminyl-tRNA(Gln) + AMP + Diphosphate | cytosol | 6.1.1.18 | glnS [b0680] | -
GLYTRS: Glycyl-tRNA synthetase | ATP + tRNA(Gly) + Glycine -> AMP + Glycyl-tRNA(Gly) + Diphosphate | cytosol | 6.1.1.14 | glyS [b3559] and glyQ [b3560] | -
HISTRS: Histidyl-tRNA synthetase | tRNA(His) + ATP + L-Histidine -> L-Histidyl-tRNA(His) + Diphosphate + AMP | cytosol | 6.1.1.21 | hisS [b2514] | -
ILETRS: Isoleucyl-tRNA synthetase | tRNA(Ile) + L-Isoleucine + ATP -> AMP + Diphosphate + L-Isoleucyl-tRNA(Ile) | cytosol | 6.1.1.5 | ileS [b0026] | -
LEUTRS: Leucyl-tRNA synthetase | ATP + tRNA(Leu) + L-Leucine -> L-Leucyl-tRNA(Leu) + AMP + Diphosphate | cytosol | 6.1.1.4 | leuS [b0642] | -
LYSTRS: Lysyl-tRNA synthetase | tRNA(Lys) + L-Lysine + ATP -> L-Lysine-tRNA (Lys) + AMP + Diphosphate | cytosol | 6.1.1.6 | lysU [b4129] or lysS [b2890] | -
METTRS: Methionyl-tRNA synthetase | tRNA(Met) + L-Methionine + ATP -> AMP + L-Methionyl-tRNA (Met) + Diphosphate | cytosol | 6.1.1.10 | metG [b2114] | -
FMETTRS: Methionyl-tRNA formyltransferase | L-Methionyl-tRNA (Met) + 10-Formyltetrahydrofolate -> H+ + 5,6,7,8-Tetrahydrofolate + N-Formylmethionyl-tRNA | cytosol | 2.1.2.9 | fmt [b3288] | -
PHETRS: Phenylalanyl-tRNA synthetase | tRNA(Phe) + ATP + L-Phenylalanine -> AMP + Diphosphate + L-Phenylalanyl-tRNA(Phe) | cytosol | 6.1.1.20 | pheT [b1713] and pheS [b1714] | -
PROTRS: Prolyl-tRNA synthetase | L-Proline + ATP + tRNA(Pro) -> AMP + L-Prolyl-tRNA(Pro) + Diphosphate | cytosol | 6.1.1.15 | proS [b0194] | -
SERTRS: Seryl-tRNA synthetase | ATP + L-Serine + tRNA(Ser) -> AMP + Diphosphate + L-Seryl-tRNA(Ser) | cytosol | 6.1.1.11 | serS [b0893] | -
SERTRS2: Seryl-tRNA synthetase (selenocystein) | ATP + tRNA(SeCys) + L-Serine -> AMP + L-Seryl-tRNA(Sec) + Diphosphate | cytosol | 6.1.1.11 | serS [b0893] | -
SELCYSS: Selenocysteine synthase | Selenophosphate + L-Seryl-tRNA(Sec) -> H+ + Phosphate + L-Selenocysteinyl-tRNA(Sec) | cytosol | 2.9.1.1 | selA [b3591] | -
THRTRS: Threonyl-tRNA synthetase | L-Threonine + tRNA(Thr) + ATP -> L-Threonyl-tRNA(Thr) + AMP + Diphosphate | cytosol | 6.1.1.3 | thrS [b1719] | -
TRPTRS: Tryptophanyl-tRNA synthetase | L-Tryptophan + ATP + tRNA(Trp) -> L-Tryptophanyl-tRNA(Trp) + AMP + Diphosphate | cytosol | 6.1.1.2 | trpS [b3384] | -
TYRTRS: Tyrosyl-tRNA synthetase | L-Tyrosine + tRNA(Tyr) + ATP -> L-Tyrosyl-tRNA(Tyr) + Diphosphate + AMP | cytosol | 6.1.1.1 | tyrS [b1637] | -
VALTRS: Valyl-tRNA synthetase | ATP + L-Valine + tRNA(Val) -> L-Valyl-tRNA(Val) + AMP + Diphosphate | cytosol | 6.1.1.9 | valS [b4258] | -